Amino sugar and nucleotide sugar metabolism in Mycolicibacterium chubuense NBB4
Subsystem of KBase model GCF_000266905.1, a genome-scale metabolic model of Mycolicibacterium chubuense NBB4. It holds 8 reactions and 11 genes.
The model file names no subsystems; reactions are grouped by the subsystem or pathway that their identifiers have in BiGG, VMH, KEGG or MetaCyc, so a group may be only a fragment of its pathway.

- NADP + UDP-MurNAc ⇌ NADPH + H+ + UDP-N-acetylglucosamine enolpyruvate in the cytosol. UDP-N-acetylmuramate:NADP+ oxidoreductase (EC 1.1.1.158, 1.3.1.98), encoded by MYCCH_RS02920.
- UDP-N-acetylglucosamine + Phosphoenolpyruvate ⇌ Phosphate + UDP-N-acetylglucosamine enolpyruvate in the cytosol. Phosphoenolpyruvate:UDP-N-acetyl-D-glucosamine 1-carboxyvinyl-transferase (EC 2.5.1.7), encoded by MYCCH_RS18455.
- H2O + Chitobiose → 2 N-Acetyl-D-glucosamine in the cytosol. chitobiose N-acetylglucosaminohydrolase (EC 3.2.1.52), encoded by MYCCH_RS01090.
- Acetyl-CoA + D-Glucosamine1-phosphate → CoA + H+ + N-Acetyl-D-glucosamine1-phosphate in the cytosol. Acetyl-CoA:D-glucosamine-1-phosphate N-acetyltransferase (EC 2.3.1.157), encoded by MYCCH_RS20475.
- UTP + N-Acetyl-D-glucosamine1-phosphate ⇌ PPi + UDP-N-acetylglucosamine in the cytosol. UTP:N-acetyl-alpha-D-glucosamine-1-phosphate uridylyltransferase (EC 2.7.7.23), encoded by MYCCH_RS20475.
- UDP-N-acetylglucosamine ⇌ UDP-N-acetyl-D-galactosamine in the cytosol. UDP-N-acetyl-D-glucosamine 4-epimerase (EC 5.1.3.2, 5.1.3.7), encoded by MYCCH_RS15795 and MYCCH_RS22655 and MYCCH_RS17965 and MYCCH_RS23225 and MYCCH_RS06310 and MYCCH_RS19840.
- UDP-N-acetylglucosamine → UDP-N-acetyl-D-mannosamine in the cytosol. UDP-N-acetyl-D-glucosamine 2-epimerase (EC 5.1.3.14), no gene assigned.
- D-Glucosamine1-phosphate ⇌ D-Glucosamine phosphate in the cytosol. D-Glucosamine 1-phosphate 1,6-phosphomutase (EC 5.4.2.10), encoded by MYCCH_RS05235.

Genes: MYCCH_RS15795, MYCCH_RS22655, MYCCH_RS17965, MYCCH_RS23225, MYCCH_RS06310, MYCCH_RS19840, MYCCH_RS02920, MYCCH_RS18455, MYCCH_RS01090, MYCCH_RS20475, MYCCH_RS05235